One subsystem of AGORA2 Campylobacter jejuni subsp jejuni 1997 7, a genome-scale metabolic model of Campylobacter jejuni subsp jejuni 1997 7, version 2.01: 3 reactions and 2 genes.

- Dimethylallyl diphosphate + Isopentenyl diphosphate → Geranyl diphosphate + Diphosphate in the cytosol. Dimethylallyltranstransferase (EC 2.5.1.1), encoded by unknown genes and CJE21_RS02075.
- Geranyl diphosphate + Isopentenyl diphosphate → Farnesyl diphosphate + Diphosphate in the cytosol. Geranyltranstransferase (EC 2.5.1.10), encoded by (CJE21_RS02075 and unknown genes or CJE21_RS02075.
- Farnesyl diphosphate + Isopentenyl diphosphate → Diphosphate + trans,trans,cis-Geranylgeranyl diphosphate in the cytosol. Farnesyltranstransferase (Trans, Trans, Cis-Geranylgeranyl Diphosphate-Generating) (EC 2.5.1.-), encoded by CJE21_RS02890.

Genes: CJE21_RS02075, CJE21_RS02890

Subsystem: Cholesterol metabolism